Organism: Lautropia mirabilis ATCC 51599
Category: Metabolite Pathway / Metabolic
Propagated by homology from SMP0000925

## Summary
The biosynthesis of folic acid begins as a product of purine nucleotides de novo biosynthesis pathway. Purine nucleotides are involved in a reaction with water through a GTP cyclohydrolase 1 protein complex, resulting in a hydrogen ion, formic acid and 7,8-dihydroneopterin 3-triphosphate. The latter compound is dephosphorylated through a dihydroneopterin triphosphate pyrophosphohydrolase resulting in the release of a pyrophosphate, hydrogen ion and 7,8-dihydroneopterin 3-phosphate. The latter product reacts with water spontaneously resulting in the release of a phosphate and a 7,8 -dihydroneopterin. 7,8 -dihydroneopterin reacts with a dihydroneopterin aldolase, releasing a glycoaldehyde and 6-hydroxymethyl-7,9-dihydropterin. Continuing, 6-hydroxymethyl-7,9-dihydropterin is phosphorylated with a ATP-driven 6-hydroxymethyl-7,8-dihydropterin pyrophosphokinase resulting in a (2-amino-4-hydroxy-7,8-dihydropteridin-6-yl)methyl diphosphate. Chorismate is metabolized by reacting with L-glutamine through a 4-amino-4-deoxychorismate synthase resulting in L-glutamic acid and 4-amino-4-deoxychorismate. The latter product is then catalyzed via an aminodeoxychorismate lyase resulting in pyruvic acid, hydrogen ion and p-aminobenzoic acid. (2-amino-4-hydroxy-7,8-dihydropteridin-6-yl)methyl diphosphate and p-aminobenzoic acid react with the help of a dihydropteroate synthase resulting in pyrophosphate and 7,8-dihydropteroic acid. This compound then reacts with L-glutamic acid through an ATP driven bifunctional folylpolyglutamate synthease / dihydrofolate synthease resulting in a 7,8-dihydrofolate monoglutamate. 7,8-dihydrofolate monoglutamate is then reduced via a NADPH mediated dihydrofolate reductase resulting in a tetrahydrofate which will continue and become a metabolite of the folate pathway

Pathway: Folate Biosynthesis (SMP0429285)